Aminobenzoate degradation in Clostridioides difficile BI1
Subsystem of 699034.5 (emmamglass/PATHGENN), a genome-scale metabolic model of Clostridioides difficile BI1. It holds 5 reactions and 8 genes.
The model file names no subsystems; reactions are grouped by the subsystem or pathway that their identifiers have in BiGG, VMH, KEGG or MetaCyc, so a group may be only a fragment of its pathway.
The model names genes by KEGG entries, such as vei:Veis_0353. These are probably homologs, not this organism's own genes.

- Benzamide + H2O => Benzoate + NH3 in the cytosol. Acylamide aminohydrolase (EC 3.5.1.4), encoded by vei:Veis_0353 or lagg:B0E33_10030 or fbt:D770_25305.
- Cyanobenzene + 2 H2O <=> NH3 + Benzoate in the cytosol. Nitrile aminohydrolase (EC 3.5.5.1), encoded by lrs:PX52LOC_04805 or cdc:CD196_2686.
- 3-Hydroxy-5-oxohexanoate + Acetyl-CoA <=> 3-Hydroxy-5-oxohexanoyl-CoA + Acetate in the cytosol. 3-hydroxy-5-oxohexanoyl-CoA:acetate CoA-transferase (EC 2.8.3.-, 2.8.3.8), encoded by cdc:CD196_2519 or cdc:CD196_2518.
- Phenylphosphate + H2O + CO2 => Phosphate + H+ + 4-Hydroxybenzoate in the cytosol. rxn03882 (EC 6.4.1.-), no gene assigned.
- 4-Hydroxybenzoate + H+ => Phenol + CO2 in the cytosol. 4-Hydroxybenzoate Carboxy-Lyase (Phenol-Forming) (EC 4.1.1.61), encoded by din:Selin_2041.

Genes: vei:Veis_0353, lagg:B0E33_10030, fbt:D770_25305, cdc:CD196_2519, cdc:CD196_2518, lrs:PX52LOC_04805, cdc:CD196_2686, din:Selin_2041